anteiso-branched-chain fatty acid biosynthesis in an organism or community that the file does not name
Subsystem of GCA_003697165.2 (dienerlab/2026_strain_course), a genome-scale metabolic model of an organism or community that the file does not name. It holds 89 reactions and 19 genes.

1. L-Leucine:2-oxoglutarate aminotransferase, EC 2.6.1.6, 2.6.1.42
   2-Oxoglutarate + L-Leucine <=> L-Glutamate + 4MOP  (cytosol)
   Genes: CP033092_2_2931 or CP033092_2_4223 or CP033092_2_4529

2. L-Valine:2-oxoglutarate aminotransferase, EC 2.6.1.6, 2.6.1.42
   2-Oxoglutarate + L-Valine <=> L-Glutamate + 3-Methyl-2-oxobutanoate  (cytosol)
   Genes: CP033092_2_2931 or CP033092_2_4223 or CP033092_2_4529

3. L-Isoleucine:2-oxoglutarate aminotransferase, EC 2.6.1.6, 2.6.1.42
   2-Oxoglutarate + L-Isoleucine <=> L-Glutamate + 3MOP  (cytosol)
   Genes: CP033092_2_2931 or CP033092_2_4223 or CP033092_2_4529

4. (S)-3-methyl-2-oxopentanoate:NAD+ 2-oxidoreductase (CoA-methylbutanoylating), EC 1.2.1.25
   NAD + CoA + 3MOP => CO2 + NADH + 2-Methylbutyryl-CoA  (cytosol)
   Genes: CP033092_2_3127 or CP033092_2_4221

5. 3-methyl-2-oxobutanoate:NAD+ oxidoreductase (CoA-mehtylpropanoylating), EC 1.2.1.25
   NAD + CoA + 3-Methyl-2-oxobutanoate => CO2 + NADH + Isobutyryl-CoA  (cytosol)
   Genes: CP033092_2_3127 or CP033092_2_4221

6. 4-methyl-2-oxopentanoate:NAD+ oxidoreductase (CoA-mehtylpropanoylating), EC 1.2.1.25
   NAD + CoA + 4MOP => CO2 + NADH + Isovaleryl-CoA  (cytosol)
   Genes: CP033092_2_3127 or CP033092_2_4221

7. Dodecanoyl-[acyl-carrier protein]:malonyl-CoA C-acyltransferase(decarboxylating, oxoacyl- and enoyl-reducing), EC 2.3.1.85, 2.3.1.86
   H+ + NADH + (2E)-Dodecenoyl-[acp] => NAD + Dodecanoyl-ACP  (cytosol)
   Genes: CP033092_2_2089 or CP033092_2_2184 or CP033092_2_2491 or CP033092_2_3733 or CP033092_2_735

8. dodecanoyl-[acyl-carrier-protein]:malonyl-[acyl-carrier-protein] C-acyltransferase (decarboxylating), EC 2.3.1.179, 2.3.1.41
   H+ + Dodecanoyl-ACP + Malonyl-acyl-carrierprotein- => CO2 + 3-oxotetradecanoyl-acp + ACP  (cytosol)
   Genes: CP033092_2_1518 or CP033092_2_2089 or CP033092_2_2184 or CP033092_2_2788 or CP033092_2_2792 or CP033092_2_3733 or CP033092_2_735

9. (3R)-3-Hydroxytetradecanoyl-[acyl-carrier-protein]:NADP+ oxidoreductase, EC 2.3.1.85, 2.3.1.86
   NADP + HMA <=> H+ + NADPH + 3-oxotetradecanoyl-acp  (cytosol)
   Genes: CP033092_2_2089 or CP033092_2_2184 or CP033092_2_2790 or CP033092_2_3733 or CP033092_2_735

10. Dodecanoyl-[acyl-carrier-protein] hydrolase, EC 3.1.2.14
   H2O + Dodecanoyl-ACP => H+ + ACP + ddca  (cytosol)
   Genes: CP033092_2_246 or CP033092_2_3300 or CP033092_2_3314

11. (3R)-3-Hydroxybutanoyl-[acyl-carrier-protein] hydro-lyase, EC 4.2.1.59
   (R)-3-Hydroxybutanoyl-[acyl-carrier protein] => H2O + But-2-enoyl-[acyl-carrier protein]  (cytosol)
   Genes: CP033092_2_2912 or CP033092_2_3589

12. Butyryl-[acyl-carrier protein]:malonyl-CoA C-acyltransferase(decarboxylating, oxoacyl- and enoyl-reducing), EC 2.3.1.85, 2.3.1.86
   H+ + NADH + But-2-enoyl-[acyl-carrier protein] => NAD + Butyryl-ACP  (cytosol)
   Genes: CP033092_2_2089 or CP033092_2_2184 or CP033092_2_2491 or CP033092_2_3733 or CP033092_2_735

13. butyryl-[acyl-carrier protein]:malonyl-[acyl-carrier-protein] C-acyltransferase (decarboxylating), EC 2.3.1.179, 2.3.1.41
   H+ + Butyryl-ACP + Malonyl-acyl-carrierprotein- => CO2 + 3-Oxohexanoyl-[acp] + ACP  (cytosol)
   Genes: CP033092_2_1518 or CP033092_2_2089 or CP033092_2_2184 or CP033092_2_2788 or CP033092_2_2792 or CP033092_2_3733 or CP033092_2_735

14. (3R)-3-Hydroxyhexanoyl-[acyl-carrier-protein]:NADP+ oxidoreductase, EC 2.3.1.85, 2.3.1.86
   NADP + D-3-Hydroxyhexanoyl-[acp] <=> H+ + NADPH + 3-Oxohexanoyl-[acp]  (cytosol)
   Genes: CP033092_2_2089 or CP033092_2_2184 or CP033092_2_2790 or CP033092_2_3733 or CP033092_2_735

15. Butyryl-[acyl-carrier protein]:malonyl-CoA C-acyltransferase(decarboxylating, oxoacyl- and enoyl-reducing and thioester-hydrolysing), EC 1.3.1.10, 1.3.1.104, 1.3.1.39
   H+ + NADPH + But-2-enoyl-[acyl-carrier protein] => NADP + Butyryl-ACP  (cytosol)
   Genes: CP033092_2_2491

16. 3-hydroxyacyl-[acyl-carrier-protein] dehydratase (n-C4:0), EC 4.2.1.59
   (R)-3-Hydroxyacyl-[acyl-carrier protein] <=> H2O + But-2-enoyl-[acyl-carrier protein]  (cytosol)
   Genes: CP033092_2_2912 or CP033092_2_3589

17. (3R)-3-Hydroxybutanoyl-[acyl-carrier-protein] hydro-lyase, EC 2.3.1.85, 2.3.1.86
   D-3-Hydroxyhexanoyl-[acp] <=> H2O + (2E)-Hexenoyl-[acp]  (cytosol)
   Genes: CP033092_2_2089 or CP033092_2_2184 or CP033092_2_2912 or CP033092_2_3589 or CP033092_2_3733 or CP033092_2_735

18. Hexanoyl-[acyl-carrier protein]:malonyl-CoA C-acyltransferase(decarboxylating, oxoacyl- and enoyl-reducing), EC 2.3.1.85, 2.3.1.86
   H+ + NADH + (2E)-Hexenoyl-[acp] => NAD + Hexanoyl-ACP  (cytosol)
   Genes: CP033092_2_2089 or CP033092_2_2184 or CP033092_2_2491 or CP033092_2_3733 or CP033092_2_735

19. hexanoyl-[acyl-carrier protein]:malonyl-[acyl-carrier-protein] C-acyltransferase (decarboxylating), EC 2.3.1.179, 2.3.1.41
   H+ + Hexanoyl-ACP + Malonyl-acyl-carrierprotein- => CO2 + 3-oxooctanoyl-acp + ACP  (cytosol)
   Genes: CP033092_2_1518 or CP033092_2_2089 or CP033092_2_2184 or CP033092_2_2788 or CP033092_2_2792 or CP033092_2_3733 or CP033092_2_735

20. (3R)-3-Hydroxyoctanoyl-[acyl-carrier-protein]:NADP+ oxidoreductase, EC 2.3.1.85, 2.3.1.86
   NADP + (R)-3-Hydroxyoctanoyl-[acyl-carrier protein] <=> H+ + NADPH + 3-oxooctanoyl-acp  (cytosol)
   Genes: CP033092_2_2089 or CP033092_2_2184 or CP033092_2_2790 or CP033092_2_3733 or CP033092_2_735

21. Hexanoyl-[acyl-carrier protein]:oxoacyl- and enoyl-reducing and thioester-hydrolysing), EC 2.3.1.85, 2.3.1.86
   H+ + NADPH + (2E)-Hexenoyl-[acp] => NADP + Hexanoyl-ACP  (cytosol)
   Genes: CP033092_2_2089 or CP033092_2_2184 or CP033092_2_2491 or CP033092_2_3733 or CP033092_2_735

22. (3R)-3-Hydroxypalmitoyl-[acyl-carrier-protein] hydro-lyase, EC 2.3.1.85, 2.3.1.86
   R-3-hydroxypalmitoyl-acyl-carrierprotein- <=> H2O + (2E)-Hexadecenoyl-[acp]  (cytosol)
   Genes: CP033092_2_2089 or CP033092_2_2184 or CP033092_2_2912 or CP033092_2_3589 or CP033092_2_3733 or CP033092_2_735

23. Hexadecanoyl-[acyl-carrier protein]:malonyl-CoA C-acyltransferase(decarboxylating, oxoacyl- and enoyl-reducing), EC 2.3.1.85, 2.3.1.86
   H+ + NADH + (2E)-Hexadecenoyl-[acp] => NAD + hexadecanoyl-acp  (cytosol)
   Genes: CP033092_2_2089 or CP033092_2_2184 or CP033092_2_2491 or CP033092_2_3733 or CP033092_2_735

24. Hexadecanoyl-[acyl-carrier protein:malonyl-CoA C-acyltransferase(decarboxylating, oxoacyl- and enoyl-reducing and thioester-hydrolysing), EC 2.3.1.85, 2.3.1.86
   H+ + NADPH + (2E)-Hexadecenoyl-[acp] => NADP + hexadecanoyl-acp  (cytosol)
   Genes: CP033092_2_2089 or CP033092_2_2184 or CP033092_2_2491 or CP033092_2_3733 or CP033092_2_735

25. trans hexadecenoyl-[acp] reductase, EC 1.3.1.9
   H+ + NADH + (2E)-Hexadecenoyl-[acp] => NAD + Palmitoyl-ACP  (cytosol)
   Genes: CP033092_2_2491

26. trans hexadecenoyl-[acp] reductase (NADPH, B-specific), EC 1.3.1.10, 1.3.1.104, 1.3.1.39
   H+ + NADPH + (2E)-Hexadecenoyl-[acp] <=> NADP + Palmitoyl-ACP  (cytosol)
   Genes: CP033092_2_2491

27. (3R)-3-Hydroxybutanoyl-[acyl-carrier-protein] hydro-lyase, EC 2.3.1.85, 2.3.1.86
   (R)-3-Hydroxyoctanoyl-[acyl-carrier protein] => H2O + (2E)-Octenoyl-[acp]  (cytosol)
   Genes: CP033092_2_2089 or CP033092_2_2184 or CP033092_2_2912 or CP033092_2_3589 or CP033092_2_3733 or CP033092_2_735

28. Octanoyl-[acyl-carrier protein]:malonyl-CoA C-acyltransferase(decarboxylating, oxoacyl- and enoyl-reducing), EC 2.3.1.85, 2.3.1.86
   H+ + NADH + (2E)-Octenoyl-[acp] => NAD + Octanoyl-ACP  (cytosol)
   Genes: CP033092_2_2089 or CP033092_2_2184 or CP033092_2_2491 or CP033092_2_3733 or CP033092_2_735

29. Octanoyl-[acyl-carrier protein]:malonyl-[acyl-carrier-protein] C-acyltransferase (decarboxylating), EC 2.3.1.179, 2.3.1.41
   H+ + Octanoyl-ACP + Malonyl-acyl-carrierprotein- => CO2 + 3-oxodecanoyl-acp + ACP  (cytosol)
   Genes: CP033092_2_1518 or CP033092_2_2089 or CP033092_2_2184 or CP033092_2_2788 or CP033092_2_2792 or CP033092_2_3733 or CP033092_2_735

30. (3R)-3-Hydroxydecanoyl-[acyl-carrier-protein]:NADP+ oxidoreductase, EC 2.3.1.85, 2.3.1.86
   H+ + NADPH + 3-oxodecanoyl-acp => NADP + (R)-3-Hydroxydecanoyl-[acyl-carrier protein]  (cytosol)
   Genes: CP033092_2_2089 or CP033092_2_2184 or CP033092_2_2790 or CP033092_2_3733 or CP033092_2_735

31. (3R)-3-Hydroxybutanoyl-[acyl-carrier-protein] hydro-lyase, EC 2.3.1.85, 2.3.1.86
   (R)-3-Hydroxydecanoyl-[acyl-carrier protein] <=> H2O + (2E)-Decenoyl-[acp]  (cytosol)
   Genes: CP033092_2_2089 or CP033092_2_2184 or CP033092_2_2912 or CP033092_2_3589 or CP033092_2_3733 or CP033092_2_735

32. Decanoyl-[acyl-carrier protein]:malonyl-CoA C-acyltransferase(decarboxylating, oxoacyl- and enoyl-reducing), EC 2.3.1.85, 2.3.1.86
   H+ + NADH + (2E)-Decenoyl-[acp] => NAD + Decanoyl-ACP  (cytosol)
   Genes: CP033092_2_2089 or CP033092_2_2184 or CP033092_2_2491 or CP033092_2_3733 or CP033092_2_735

33. Decanoyl-[acyl-carrier protein]:malonyl-[acyl-carrier-protein] C-acyltransferase (decarboxylating), EC 2.3.1.179, 2.3.1.41
   H+ + Decanoyl-ACP + Malonyl-acyl-carrierprotein- => CO2 + 3-oxododecanoyl-acp + ACP  (cytosol)
   Genes: CP033092_2_1518 or CP033092_2_2089 or CP033092_2_2184 or CP033092_2_2788 or CP033092_2_2792 or CP033092_2_3733 or CP033092_2_735

34. (3R)-3-Hydroxydodecanoyl-[acyl-carrier-protein]:NADP+ oxidoreductase, EC 2.3.1.85, 2.3.1.86
   NADP + D-3-Hydroxydodecanoyl-[acp] <=> H+ + NADPH + 3-oxododecanoyl-acp  (cytosol)
   Genes: CP033092_2_2089 or CP033092_2_2184 or CP033092_2_2790 or CP033092_2_3733 or CP033092_2_735

35. fatty-acyl-ACP hydrolase, EC 3.1.2.14
   H2O + Decanoyl-ACP => H+ + ACP + Decanoate  (cytosol)
   Genes: CP033092_2_3300

36. Decanoyl-[acyl-carrier protein]:malonyl-CoA C-acyltransferase(decarboxylating, oxoacyl- and enoyl-reducing and thioester-hydrolysing), EC 2.3.1.85, 2.3.1.86
   H+ + NADPH + (2E)-Decenoyl-[acp] => NADP + Decanoyl-ACP  (cytosol)
   Genes: CP033092_2_2089 or CP033092_2_2184 or CP033092_2_2491 or CP033092_2_3733 or CP033092_2_735

37. fatty-acyl-ACP hydrolase, EC 3.1.2.14
   H2O + Octanoyl-ACP => H+ + ACP + octanoate  (cytosol)
   Genes: CP033092_2_3300

38. Octanoyl-[acyl-carrier protein]:malonyl-CoA C-acyltransferase(decarboxylating, oxoacyl- and enoyl-reducing and thioester-hydrolysing), EC 2.3.1.85, 2.3.1.86
   H+ + NADPH + (2E)-Octenoyl-[acp] => NADP + Octanoyl-ACP  (cytosol)
   Genes: CP033092_2_2089 or CP033092_2_2184 or CP033092_2_2491 or CP033092_2_3733 or CP033092_2_735

39. (3R)-3-Hydroxypalmitoyl-[acyl-carrier-protein] hydro-lyase, EC 2.3.1.85, 2.3.1.86
   HMA <=> H2O + (2E)-Tetradecenoyl-[acp]  (cytosol)
   Genes: CP033092_2_2089 or CP033092_2_2184 or CP033092_2_2912 or CP033092_2_3589 or CP033092_2_3733 or CP033092_2_735

40. Tetradecanoyl-[acyl-carrier protein]:malonyl-CoA C-acyltransferase(decarboxylating, oxoacyl- and enoyl-reducing), EC 2.3.1.85, 2.3.1.86
   H+ + NADH + (2E)-Tetradecenoyl-[acp] => NAD + Myristoyl-ACP  (cytosol)
   Genes: CP033092_2_2089 or CP033092_2_2184 or CP033092_2_2491 or CP033092_2_3733 or CP033092_2_735

41. Tetradecanoyl-[acyl-carrier protein]:malonyl-[acyl-carrier-protein] C-acyltransferase (decarboxylating), EC 2.3.1.179, 2.3.1.41
   H+ + Myristoyl-ACP + Malonyl-acyl-carrierprotein- => CO2 + 3-oxohexadecanoyl-acp + ACP  (cytosol)
   Genes: CP033092_2_1518 or CP033092_2_2089 or CP033092_2_2184 or CP033092_2_2788 or CP033092_2_2792 or CP033092_2_3733 or CP033092_2_735

42. (3R)-3-Hydroxypalmitoyl-[acyl-carrier-protein]:NADP+ oxidoreductase, EC 2.3.1.85, 2.3.1.86
   NADP + R-3-hydroxypalmitoyl-acyl-carrierprotein- <=> H+ + NADPH + 3-oxohexadecanoyl-acp  (cytosol)
   Genes: CP033092_2_2089 or CP033092_2_2184 or CP033092_2_2790 or CP033092_2_3733 or CP033092_2_735

43. fatty-acyl-ACP hydrolase, EC 3.1.2.14
   H2O + Myristoyl-ACP => H+ + ACP + Myristic acid  (cytosol)
   Genes: CP033092_2_3300

44. Tetradecanoyl-[acyl-carrier protein]:malonyl-CoA C-acyltransferase(decarboxylating, oxoacyl- and enoyl-reducing and thioester-hydrolysing), EC 2.3.1.85, 2.3.1.86
   H+ + NADPH + (2E)-Tetradecenoyl-[acp] => NADP + Myristoyl-ACP  (cytosol)
   Genes: CP033092_2_2089 or CP033092_2_2184 or CP033092_2_2491 or CP033092_2_3733 or CP033092_2_735

45. (3R)-3-Hydroxybutanoyl-[acyl-carrier protein]:NADP+ oxidoreductase, EC 2.3.1.85, 2.3.1.86
   NADP + (R)-3-Hydroxybutanoyl-[acyl-carrier protein] <=> H+ + NADPH + Acetoacetyl-ACP  (cytosol)
   Genes: CP033092_2_2089 or CP033092_2_2184 or CP033092_2_2790 or CP033092_2_3733 or CP033092_2_735

46. Acyl-[acyl-carrier-protein]:malonyl-[acyl-carrier-protein] C-acyltransferase (decarboxylating), EC 2.3.1.179, 2.3.1.41
   H+ + Malonyl-acyl-carrierprotein- + Acetyl-ACP => CO2 + Acetoacetyl-ACP + ACP  (cytosol)
   Genes: CP033092_2_1518 or CP033092_2_2089 or CP033092_2_2184 or CP033092_2_2788 or CP033092_2_2792 or CP033092_2_3733 or CP033092_2_735

47. Dodecanoyl-[acyl-carrier protein]: malonyl-CoA C-acyltransferase(decarboxylating, oxoacyl- and enoyl-reducing and thioester-hydrolysing), EC 2.3.1.85, 2.3.1.86
   H+ + NADPH + (2E)-Dodecenoyl-[acp] => NADP + Dodecanoyl-ACP  (cytosol)
   Genes: CP033092_2_2089 or CP033092_2_2184 or CP033092_2_2491 or CP033092_2_3733 or CP033092_2_735

48. 4-methyl-3-oxo-hexanoyl-ACP:NADP+ oxidoreductase, EC 1.1.1.100
   H+ + NADPH + 4-methyl-3-oxo-hexanoyl-ACP <=> NADP + 4-methyl-3-hydroxy-hexanoyl-ACP  (cytosol)
   Genes: CP033092_2_2790

49. 6-methyl-3-oxo-octanoyl-ACP:NADP+ oxidoreductase, EC 1.1.1.100
   H+ + NADPH + 6-methyl-3-oxo-octanoyl-ACP <=> NADP + 6-methyl-3-hydroxy-octanoyl-ACP  (cytosol)
   Genes: CP033092_2_2790

50. 8-methyl-3-oxo-decanoyl-ACP:NADP+ oxidoreductase, EC 1.1.1.100
   H+ + NADPH + 8-methyl-3-oxo-decanoyl-ACP <=> NADP + 8-methyl-3-hydroxy-decanoyl-ACP  (cytosol)
   Genes: CP033092_2_2790

51. 10-methyl-3-oxo-dodecanoyl-ACP:NADP+ oxidoreductase, EC 1.1.1.100
   H+ + NADPH + 10-methyl-3-oxo-dodecanoyl-ACP <=> NADP + 10-methyl-3-hydroxy-dodecanoyl-ACP  (cytosol)
   Genes: CP033092_2_2790

52. 12-methyl-3-oxo-tetra-decanoyl-ACP:NADP+ oxidoreductase, EC 1.1.1.100
   H+ + NADPH + 12-methyl-3-oxo-tetra-decanoyl-ACP <=> NADP + 12-methyl-3-hydroxy-tetra-decanoyl-ACP  (cytosol)
   Genes: CP033092_2_2790

53. 14-methyl-3-oxo-hexa-decanoyl-ACP:NADP+ oxidoreductase, EC 1.1.1.100
   H+ + NADPH + 14-methyl-3-oxo-hexa-decanoyl-ACP <=> NADP + 14-methyl-3-hydroxy-hexa-decanoyl-ACP  (cytosol)
   Genes: CP033092_2_2790

54. 5-methyl-3-oxo-hexanoyl-ACP:NADP+ oxidoreductase, EC 1.1.1.100
   H+ + NADPH + 5-methyl-3-oxo-hexanoyl-ACP <=> NADP + 5-methyl-3-hydroxy-hexanoyl-ACP  (cytosol)
   Genes: CP033092_2_2790

55. 7-methyl-3-oxo-octanoyl-ACP:NADP+ oxidoreductase, EC 1.1.1.100
   H+ + NADPH + 7-methyl-3-oxo-octanoyl-ACP <=> NADP + 7-methyl-3-hydroxy-octanoyl-ACP  (cytosol)
   Genes: CP033092_2_2790

56. 9-methyl-3-oxo-decanoyl-ACP:NADP+ oxidoreductase, EC 1.1.1.100
   H+ + NADPH + 9-methyl-3-oxo-decanoyl-ACP <=> NADP + 9-methyl-3-hydroxy-decanoyl-ACP  (cytosol)
   Genes: CP033092_2_2790

57. 11-methyl-3-oxo-dodecanoyl-ACP:NADP+ oxidoreductase, EC 1.1.1.100
   H+ + NADPH + 11-methyl-3-oxo-dodecanoyl-ACP <=> NADP + 11-methyl-3-hydroxy-dodecanoyl-ACP  (cytosol)
   Genes: CP033092_2_2790

58. 13-methyl-3-oxo-tetra-decanoyl-ACP:NADP+ oxidoreductase, EC 1.1.1.100
   H+ + NADPH + 13-methyl-3-oxo-tetra-decanoyl-ACP <=> NADP + 13-methyl-3-hydroxy-tetra-decanoyl-ACP  (cytosol)
   Genes: CP033092_2_2790

59. 15-methyl-3-oxo-hexa-decanoyl-ACP:NADP+ oxidoreductase, EC 1.1.1.100
   H+ + NADPH + 15-methyl-3-oxo-hexa-decanoyl-ACP <=> NADP + 15-methyl-3-hydroxy-hexa-decanoyl-ACP  (cytosol)
   Genes: CP033092_2_2790

60. 4-methyl-3-oxo-pentanoyl-ACP:NADP+ oxidoreductase, EC 1.1.1.100
   H+ + NADPH + 4-methyl-3-oxo-pentanoyl-ACP <=> NADP + 4-methyl-3-hydroxy-pentanoyl-ACP  (cytosol)
   Genes: CP033092_2_2790

61. 6-methyl-3-oxo-heptanoyl-ACP:NADP+ oxidoreductase, EC 1.1.1.100
   H+ + NADPH + 6-methyl-3-oxo-heptanoyl-ACP <=> NADP + 6-methyl-3-hydroxy-heptanoyl-ACP  (cytosol)
   Genes: CP033092_2_2790

62. 8-methyl-3-oxo-nonanoyl-ACP:NADP+ oxidoreductase, EC 1.1.1.100
   H+ + NADPH + 8-methyl-3-oxo-nonanoyl-ACP <=> NADP + 8-methyl-3-hydroxy-nonanoyl-ACP  (cytosol)
   Genes: CP033092_2_2790

63. 10-methyl-3-oxo-undecanoyl-ACP:NADP+ oxidoreductase, EC 1.1.1.100
   H+ + NADPH + 10-methyl-3-oxo-undecanoyl-ACP <=> NADP + 10-methyl-3-hydroxy-undecanoyl-ACP  (cytosol)
   Genes: CP033092_2_2790

64. 12-methyl-3-oxo-tridecanoyl-ACP:NADP+ oxidoreductase, EC 1.1.1.100
   H+ + NADPH + 12-methyl-3-oxo-tridecanoyl-ACP <=> NADP + 12-methyl-3-hydroxy-tridecanoyl-ACP  (cytosol)
   Genes: CP033092_2_2790

65. 14-methyl-3-oxo-pentadecanoyl-ACP:NADP+ oxidoreductase, EC 1.1.1.100
   H+ + NADPH + 14-methyl-3-oxo-pentadecanoyl-ACP <=> NADP + 14-methyl-3-hydroxy-pentadecanoyl-ACP  (cytosol)
   Genes: CP033092_2_2790

66. 3-Hydroxyoctodecanoyl-ACP:NADP+ oxidoreductase, EC 1.1.1.100
   H+ + NADPH + 3-Oxooctodecanoyl-ACP <=> NADP + 3-Hydroxyoctodecanoyl-ACP  (cytosol)
   Genes: CP033092_2_2790

67. acyl-[acyl-carrier-protein]:NAD+ oxidoreductase, EC 1.3.1.9
   H+ + NADH + trans-2,3-Dehydroacyl-[acyl-carrier protein] => NAD + Acyl-[acyl-carrier protein]  (cytosol)
   Genes: CP033092_2_2491

68. Acyl-[acyl-carrier protein]:NADP+ oxidoreductase (A-specific), EC 1.3.1.10, 1.3.1.104, 1.3.1.39
   H+ + NADPH + trans-2,3-Dehydroacyl-[acyl-carrier protein] => NADP + Acyl-[acyl-carrier protein]  (cytosol)
   Genes: CP033092_2_2491

69. (3R)-3-Hydroxypalmitoyl-[acyl-carrier protein] hydro-lyase, EC 4.2.1.59
   R-3-hydroxypalmitoyl-acyl-carrierprotein- <=> H2O + 2-Hexadecenoyl-[acyl-carrier protein]  (cytosol)
   Genes: CP033092_2_2912 or CP033092_2_3589

70. rxn07579, EC 1.3.1.9
   H+ + NADH + (2E)-Octadecenoyl-[acp] => NAD + Stearoyl-[acyl-carrier protein]  (cytosol)
   Genes: CP033092_2_2491

71. 3-oxoacyl-[acyl-carrier-protein] reductase (n-C12:1), EC 1.1.1.100
   H+ + NADPH + 3-oxo-cis-dodec-5-enoyl-[acyl-carrier protein] <=> NADP + (R)-3-hydroxy-cis-dodec-5-enoyl-[acyl-carrier protein]  (cytosol)
   Genes: CP033092_2_2790

72. 3-hydroxyacyl-[acyl-carrier-protein] dehydratase (n-C12:1), EC 4.2.1.59
   (R)-3-hydroxy-cis-dodec-5-enoyl-[acyl-carrier protein] => H2O + trans-3-cis-5-dodecenoyl-[acyl-carrier protein]  (cytosol)
   Genes: CP033092_2_2912 or CP033092_2_3589

73. enoyl-[acyl-carrier-protein] reductase (NADH) (n-C12:1), EC 1.3.1.9
   H+ + NADH + trans-3-cis-5-dodecenoyl-[acyl-carrier protein] <=> NAD + cis-dodec-5-enoyl-[acyl-carrier protein]  (cytosol)
   Genes: CP033092_2_2491

74. enoyl-[acyl-carrier-protein] reductase (NADPH) (n-C12:1), EC 1.3.1.10, 1.3.1.104, 1.3.1.39
   H+ + NADPH + trans-3-cis-5-dodecenoyl-[acyl-carrier protein] <=> NADP + cis-dodec-5-enoyl-[acyl-carrier protein]  (cytosol)
   Genes: CP033092_2_2491

75. 3-oxoacyl-[acyl-carrier-protein] reductase (n-C14:1), EC 1.1.1.100
   H+ + NADPH + 3-oxo-cis-myristol-7-eoyl-[acyl-carrier protein] <=> NADP + (R)-3-hydroxy-cis-myristol-7-eoyl-[acyl-carrier protein]  (cytosol)
   Genes: CP033092_2_2790

76. 3-hydroxyacyl-[acyl-carrier-protein] dehydratase (n-C14:1), EC 4.2.1.59
   (R)-3-hydroxy-cis-myristol-7-eoyl-[acyl-carrier protein] => H2O + trans-3-cis-7-myristoleoyl-[acyl-carrier protein]  (cytosol)
   Genes: CP033092_2_2912 or CP033092_2_3589

77. enoyl-[acyl-carrier-protein] reductase (NADH) (n-C14:1), EC 1.3.1.9
   H+ + NADH + trans-3-cis-7-myristoleoyl-[acyl-carrier protein] <=> NAD + Tetradecenoyl-ACP  (cytosol)
   Genes: CP033092_2_2491

78. enoyl-[acyl-carrier-protein] reductase (NADPH) (n-C14:1), EC 1.3.1.10, 1.3.1.104, 1.3.1.39
   H+ + NADPH + trans-3-cis-7-myristoleoyl-[acyl-carrier protein] <=> NADP + Tetradecenoyl-ACP  (cytosol)
   Genes: CP033092_2_2491

79. 3-oxoacyl-[acyl-carrier-protein] reductase (n-C16:1), EC 1.1.1.100
   H+ + NADPH + 3-oxo-cis-palm-9-eoyl-[acyl-carrier protein] <=> NADP + (R)-3-hydroxy-cis-palm-9-eoyl-[acyl-carrier protein]  (cytosol)
   Genes: CP033092_2_2790

80. 3-hydroxyacyl-[acyl-carrier-protein] dehydratase (n-C16:1), EC 4.2.1.59
   (R)-3-hydroxy-cis-palm-9-eoyl-[acyl-carrier protein] => H2O + trans-3-cis-9-palmitoleoyl-[acyl-carrier protein]  (cytosol)
   Genes: CP033092_2_2912 or CP033092_2_3589

81. enoyl-[acyl-carrier-protein] reductase (NADH) (n-C16:1), EC 1.3.1.9
   H+ + NADH + trans-3-cis-9-palmitoleoyl-[acyl-carrier protein] <=> NAD + Hexadecenoyl-ACP  (cytosol)
   Genes: CP033092_2_2491

82. enoyl-[acyl-carrier-protein] reductase (NADPH) (n-C16:1), EC 1.3.1.10, 1.3.1.104, 1.3.1.39
   H+ + NADPH + trans-3-cis-9-palmitoleoyl-[acyl-carrier protein] <=> NADP + Hexadecenoyl-ACP  (cytosol)
   Genes: CP033092_2_2491

83. 3-oxoacyl-[acyl-carrier-protein] reductase (n-C18:0), EC 1.1.1.100
   H+ + NADPH + 3-Oxooctadecanoyl-[acyl-carrier protein] <=> NADP + R-3-Hydroxyoctadecanoyl-acyl-carrierprotein-  (cytosol)
   Genes: CP033092_2_2790

84. 3-hydroxyacyl-[acyl-carrier-protein] dehydratase (n-C18:0), EC 4.2.1.59
   R-3-Hydroxyoctadecanoyl-acyl-carrierprotein- => H2O + trans-octadec-2-enoyl-[acyl-carrier protein]  (cytosol)
   Genes: CP033092_2_2912 or CP033092_2_3589

85. 3-oxoacyl-[acyl-carrier-protein] reductase (n-C18:1), EC 1.1.1.100
   H+ + NADPH + 3-oxo-cis-vacc-11-enoyl-[acyl-carrier protein] <=> NADP + (R)-3-hydroxy-cis-vacc-11-enoyl-[acyl-carrier protein]  (cytosol)
   Genes: CP033092_2_2790

86. 3-hydroxyacyl-[acyl-carrier-protein] dehydratase (n-C18:1), EC 4.2.1.59
   (R)-3-hydroxy-cis-vacc-11-enoyl-[acyl-carrier protein] => H2O + trans-3-cis-11-vacceoyl-[acyl-carrier protein]  (cytosol)
   Genes: CP033092_2_2912 or CP033092_2_3589

87. enoyl-[acyl-carrier-protein] reductase (NADH) (n-C18:1), EC 1.3.1.9
   H+ + NADH + trans-3-cis-11-vacceoyl-[acyl-carrier protein] <=> NAD + Octadecenoyl-ACP  (cytosol)
   Genes: CP033092_2_2491

88. enoyl-[acyl-carrier-protein] reductase (NADPH) (n-C18:1), EC 1.3.1.10, 1.3.1.104, 1.3.1.39
   H+ + NADPH + trans-3-cis-11-vacceoyl-[acyl-carrier protein] <=> NADP + Octadecenoyl-ACP  (cytosol)
   Genes: CP033092_2_2491

89. fatty-acyl-ACP hydrolase, EC 3.1.2.14
   H2O + Octadecanoyl-ACP => H+ + ACP + ocdca  (cytosol)
   Genes: CP033092_2_3300